# De Novo Triacylglycerol Biosynthesis TG(i-20:0/15:0/20:0) (SMP0147539, PW149208)

Organism: Mus musculus
Category: Metabolite Pathway / Metabolic
Propagated by homology from PW040866

## Reactions among these elements
1. Dihydroxyacetone phosphate + NADH => Glycerol 3-phosphate + NAD; enzyme: Glycerol-3-phosphate dehydrogenase [NAD(+)], cytoplasmic (Gpd1)
2. Isoeicosanoyl-CoA + Glycerol 3-phosphate => Coenzyme A + LysoPA(i-20:0/0:0); enzyme: Glycerol-3-phosphate acyltransferase (Gpam)
3. LysoPA(i-20:0/0:0) + Pentadecanoyl-CoA => Coenzyme A + PA(i-20:0/15:0); enzyme: 1-Acyl-sn-glycerol-3-phosphate acyltransferase (Agpat2)
4. PA(i-20:0/15:0) + Water => DG(i-20:0/15:0/0:0) + Phosphate; enzyme: Phosphatidate phosphatase (Lpin1)
5. DG(i-20:0/15:0/0:0) + Eicosanoyl-CoA => TG(i-20:0/15:0/20:0) + Coenzyme A; enzyme: Diacylglycerol O-acyltransferase

## Proteins
Glycerol-3-phosphate dehydrogenase [NAD(+)], cytoplasmic (Gpd1, P13707)

## Metabolites
Coenzyme A; DG(i-20:0/15:0/0:0); Dihydroxyacetone phosphate; Eicosanoyl-CoA; Glycerol 3-phosphate; Hydrogen Ion; Isoeicosanoyl-CoA; LysoPA(i-20:0/0:0); NAD; NADH; PA(i-20:0/15:0); Pentadecanoyl-CoA; Phosphate; TG(i-20:0/15:0/20:0); Water

## Description
A triglyceride (TG, triacylglycerol, TAG, or triacylglyceride) is an ester derived from glycerol and three fatty acids. Triglycerides are the main constituents of body fat in humans and other animals, as well as vegetable fat. They are also present in the blood to enable the bidirectional transference of adipose fat and blood glucose from the liver, and are a major component of human skin oils. (Wikipedia) De novo biosynthesis of triglycerides is also known as the phosphatidic acid pathway, and it is mainly associated with the liver and adipose tissue. All membrane-localized enzymes are coloured dark green in the image. First, dihydroxyacetone phosphate (or glycerone phosphate) from glycolysis is used by the cytosolic enzyme glycerol-3-phosphate dehydrogenase [NAD(+)] to synthesize sn-glycerol 3-phosphate. Second, the mitochondrial outer membrane enzyme glycerol-3-phosphate acyltransferase esterifies an acyl-group to the sn-1 position of sn-glycerol 3-phosphate to form 1-acyl-sn-glycerol 3-phosphate (lysophosphatidic acid or LPA). The next three steps are localized to the endoplasmic reticulum membrane. The enzyme 1-acyl-sn-glycerol-3-phosphate acyltransferase converts LPA into phosphatidic acid (1,2-diacyl-sn-glycerol 3-phosphate) by esterifying an acyl-group to the sn-2 position of the glycerol backbone. Next, magnesium-dependent phosphatidate phosphatase catalyzes the conversion of phosphatidic acid into diacylglycerol. Last, the enzyme diacylglycerol O-acyltransferase synthesizes triacylglycerol from diacylglycerol and a fatty acyl-CoA.

## References
PMID 3027100, PMID 3755721, PMID 3015943, PMID 1721057, PMID 16682971, PMID 16141072, PMID 9299423, PMID 14656967, PMID 15367102, PMID 11792863, PMID 11138012, PMID 9789033